iBT721_v2 (areias03/tmCOM): Transport, Vacuolar
Organism: an organism or community that the file does not name
4 reactions.
The model file names no subsystems; reactions are grouped by the subsystem or pathway that their identifiers have in BiGG, VMH, KEGG or MetaCyc, so a group may be only a fragment of its pathway.

1. L lysine transport in via proton antiport  vacuolar
   H [extra Cellular] + L Lysine [extra Cellular] => H [cytosol] + L Lysine [cytosol]

2. L leucine transport in via proton antiport  vacuolar
   L Leucine [extra Cellular] + H [extra Cellular] <=> H [cytosol] + L Leucine [cytosol]

3. L tyrosine transport in via proton antiport  vacuolar
   H [extra Cellular] + L Tyrosine [extra Cellular] <=> H [cytosol] + L Tyrosine [cytosol]

4. L isoleucine transport in via proton antiport  vacuolar
   H [extra Cellular] + L Isoleucine [extra Cellular] <=> H [cytosol] + L Isoleucine [cytosol]